One subsystem of Tepidimicrobiaceae_MAG_06_testmultiplegenomes (TheMEMOLab/SalmonMicrobialGenomeAtlas_SMGA), a genome-scale metabolic model of an organism or community that the file does not name: 4 reactions and 3 genes.
The model file names no subsystems; reactions are grouped by the subsystem or pathway that their identifiers have in BiGG, VMH, KEGG or MetaCyc, so a group may be only a fragment of its pathway.

- Reduced glutathione + Formaldehyde <-> Hydroxymethylglutathione in the cytosol. S hydroxymethylglutathione synthase (EC 4.4.1.22), encoded by unknown gene.
- ATP + D-Fructose 6-phosphate -> H+ + ADP + D-Fructose 1,6-bisphosphate in the cytosol. ATP D fructose 6 phosphate 1 phosphotransferase (EC 2.7.1.11), encoded by Tepidimicrobiaceae_MAG_06__testmultiplegenomes.RAST.CDS.946.
- H2O + D-Fructose 1,6-bisphosphate -> Phosphate + D-Fructose 6-phosphate in the cytosol. D Fructose 1 6 bisphosphate 1 phosphohydrolase (EC 3.1.3.11), encoded by Tepidimicrobiaceae_MAG_06__testmultiplegenomes.RAST.CDS.445.
- D-Fructose 1,6-bisphosphate <-> Dihydroxyacetone phosphate + Glyceraldehyde 3-phosphate in the cytosol. D fructose 1 6 bisphosphate D glyceraldehyde 3 phosphate lyase glycerone phosphate forming (EC 4.1.2.13), encoded by Tepidimicrobiaceae_MAG_06__testmultiplegenomes.RAST.CDS.1199.

Genes: Tepidimicrobiaceae_MAG_06__testmultiplegenomes.RAST.CDS.946, Tepidimicrobiaceae_MAG_06__testmultiplegenomes.RAST.CDS.445, Tepidimicrobiaceae_MAG_06__testmultiplegenomes.RAST.CDS.1199

Subsystem: Methane metabolism